# Aminoacyl-tRNA biosynthesis - Klebsiella pneumoniae subsp. pneumoniae KPNIH29
KEGG pathway kpv00970
Organism: Klebsiella pneumoniae subsp. pneumoniae KPNIH29 (Prokaryotes > Bacteria > Enterobacteria > Klebsiella)
Projected from a reference pathway through KEGG orthologs, so not all of it need apply to this organism.
Only part of this genome's gene assignments is listed here.
Class: Genetic Information Processing > Translation

Reactions
  L-Tyrosine => L-Tyrosyl-tRNA(Tyr). ATP + L-Tyrosine + tRNA(Tyr) <=> AMP + Diphosphate + L-Tyrosyl-tRNA(Tyr) (R02918, EC 6.1.1.1). Catalysed by tyrosyl-tRNA synthetase: KPNIH29_14795.
  L-Alanine => L-Alanyl-tRNA. ATP + L-Alanine + tRNA(Ala) <=> AMP + Diphosphate + L-Alanyl-tRNA (R03038, EC 6.1.1.7). Catalysed by alanyl-tRNA synthetase: KPNIH29_20610.
  L-Arginine => L-Arginyl-tRNA(Arg). ATP + L-Arginine + tRNA(Arg) <=> AMP + Diphosphate + L-Arginyl-tRNA(Arg) (R03646, EC 6.1.1.19). Catalysed by arginyl-tRNA synthetase: KPNIH29_16945.
  L-Asparagine => L-Asparaginyl-tRNA(Asn). ATP + L-Asparagine + tRNA(Asn) <=> AMP + Diphosphate + L-Asparaginyl-tRNA(Asn) (R03648, EC 6.1.1.22). Catalysed by asparaginyl-tRNA synthetase: KPNIH29_09205.
  L-Cysteine => L-Cysteinyl-tRNA(Cys). ATP + L-Cysteine + tRNA(Cys) <=> AMP + Diphosphate + L-Cysteinyl-tRNA(Cys) (R03650, EC 6.1.1.16). Catalysed by cysteinyl-tRNA synthetase: cysS (KPNIH29_06355).
  L-Glutamine => Glutaminyl-tRNA. ATP + L-Glutamine + tRNA(Gln) <=> AMP + Diphosphate + Glutaminyl-tRNA (R03652, EC 6.1.1.18). Catalysed by glutaminyl-tRNA synthetase: KPNIH29_07865.
  Glycine => Glycyl-tRNA(Gly). ATP + Glycine + tRNA(Gly) <=> AMP + Diphosphate + Glycyl-tRNA(Gly) (R03654, EC 6.1.1.14). Catalysed by glycyl-tRNA synthetase alpha chain: KPNIH29_25170; glycyl-tRNA synthetase beta chain: KPNIH29_25165.
  L-Histidine => L-Histidyl-tRNA(His). ATP + L-Histidine + tRNA(His) <=> AMP + Diphosphate + L-Histidyl-tRNA(His) (R03655, EC 6.1.1.21). Catalysed by histidyl-tRNA synthetase: hisS (KPNIH29_19580).
  L-Isoleucine => L-Isoleucyl-tRNA(Ile). ATP + L-Isoleucine + tRNA(Ile) <=> AMP + Diphosphate + L-Isoleucyl-tRNA(Ile) (R03656, EC 6.1.1.5). Catalysed by isoleucyl-tRNA synthetase: ileS (KPNIH29_03955).
  L-Leucine => L-Leucyl-tRNA. ATP + L-Leucine + tRNA(Leu) <=> AMP + Diphosphate + L-Leucyl-tRNA (R03657, EC 6.1.1.4). Catalysed by leucyl-tRNA synthetase: leuS (KPNIH29_07725).
  L-Lysine => L-Lysyl-tRNA. ATP + L-Lysine + tRNA(Lys) <=> AMP + Diphosphate + L-Lysyl-tRNA (R03658, EC 6.1.1.6). Catalysed by lysyl-tRNA synthetase, class II: lysS (KPNIH29_06760), lysS (KPNIH29_22070).
  L-Methionine => L-Methionyl-tRNA. ATP + L-Methionine + tRNA(Met) <=> AMP + Diphosphate + L-Methionyl-tRNA (R03659, EC 6.1.1.10). Catalysed by methionyl-tRNA synthetase: metG (KPNIH29_18070).
  L-Methionyl-tRNA + 10-Formyltetrahydrofolate <=> Tetrahydrofolate + N-Formylmethionyl-tRNA (R03940, EC 2.1.2.9). Catalysed by methionyl-tRNA formyltransferase: fmt (KPNIH29_23950).
  L-Phenylalanine => L-Phenylalanyl-tRNA(Phe). ATP + L-Phenylalanine + tRNA(Phe) <=> AMP + Diphosphate + L-Phenylalanyl-tRNA(Phe) (R03660, EC 6.1.1.20). Catalysed by phenylalanyl-tRNA synthetase alpha chain: KPNIH29_15825; phenylalanyl-tRNA synthetase beta chain: pheT (KPNIH29_15820).
  L-Proline => L-Prolyl-tRNA(Pro). ATP + L-Proline + tRNA(Pro) <=> AMP + Diphosphate + L-Prolyl-tRNA(Pro) (R03661, EC 6.1.1.15). Catalysed by prolyl-tRNA synthetase: KPNIH29_04910.
  L-Serine => L-Seryl-tRNA(Ser). ATP + L-Serine + tRNA(Ser) <=> AMP + Diphosphate + L-Seryl-tRNA(Ser) (R03662, EC 6.1.1.11). Catalysed by seryl-tRNA synthetase: KPNIH29_09040.
  L-Threonine => L-Threonyl-tRNA(Thr). ATP + L-Threonine + tRNA(Thr) <=> AMP + Diphosphate + L-Threonyl-tRNA(Thr) (R03663, EC 6.1.1.3). Catalysed by threonyl-tRNA synthetase: thrS (KPNIH29_15845).
  L-Tryptophan => L-Tryptophanyl-tRNA(Trp). ATP + L-Tryptophan + tRNA(Trp) <=> AMP + Diphosphate + L-Tryptophanyl-tRNA(Trp) (R03664, EC 6.1.1.2). Catalysed by tryptophanyl-tRNA synthetase: KPNIH29_03260, KPNIH29_24295.
  L-Valine => L-Valyl-tRNA(Val). ATP + L-Valine + tRNA(Val) <=> AMP + Diphosphate + L-Valyl-tRNA(Val) (R03665, EC 6.1.1.9). Catalysed by valyl-tRNA synthetase: KPNIH29_02740.
  L-Aspartate => L-Aspartyl-tRNA(Asp). tRNA(Asp) + L-Aspartate + ATP <=> L-Aspartyl-tRNA(Asp) + Diphosphate + AMP (R05577, EC 6.1.1.12). Catalysed by aspartyl-tRNA synthetase: KPNIH29_16905.
  L-Glutamate => L-Glutamyl-tRNA(Glu). tRNA(Glu) + L-Glutamate + ATP <=> L-Glutamyl-tRNA(Glu) + Diphosphate + AMP (R05578, EC 6.1.1.17). Catalysed by glutamyl-tRNA synthetase: gltX (KPNIH29_19095).
  L-Serine => L-Seryl-tRNA(Sec). ATP + L-Serine + tRNA(Sec) <=> AMP + Diphosphate + L-Seryl-tRNA(Sec) (R08218, EC 6.1.1.11). Catalysed by seryl-tRNA synthetase: KPNIH29_09040.
  L-Seryl-tRNA(Sec) => L-Selenocysteinyl-tRNA(Sec). L-Seryl-tRNA(Sec) + Selenophosphoric acid <=> L-Selenocysteinyl-tRNA(Sec) + Orthophosphate (R08219, EC 2.9.1.1). Catalysed by L-seryl-tRNA(Ser) seleniumtransferase: KPNIH29_02610, KPNIH29_25250.

Other genes on the map
  KPNIH29_20590: tRNA-Arg [K14219]
  KPNIH29_17255: tRNA-Asn [K14220]
  KPNIH29_17055: tRNA-Cys [K14222]
  KPNIH29_17060: tRNA-Gly [K14225]
  KPNIH29_22500: tRNA-Phe [K14231]
  KPNIH29_00565: tRNA-Trp [K14235]
  KPNIH29_16000: tRNA-Tyr [K14236]
